Pathway: Biosynthesis of secondary metabolites - Pantoea ananatis PA13 (part 1 of 3)
KEGG pathway paq01110
Organism: Pantoea ananatis PA13 (Prokaryotes > Bacteria > Enterobacteria > Pantoea)
Derived from the reference map by orthology, which does not show that the pathway is active here.
Class: Pathway map

Heme biosynthesis, plants and bacteria, glutamate => heme (module M00121, complete in this genome)
Step 1: L-Glutamate <=> L-Glutamyl-tRNA(Glu). tRNA(Glu) + L-Glutamate + ATP <=> L-Glutamyl-tRNA(Glu) + Diphosphate + AMP (R05578, EC 6.1.1.17). Catalysed by glutamyl-tRNA synthetase: PAGR_g1271.
Step 2: L-Glutamyl-tRNA(Glu) <=> (S)-4-Amino-5-oxopentanoate. L-Glutamyl-tRNA(Glu) + NADPH + H+ <=> (S)-4-Amino-5-oxopentanoate + tRNA(Glu) + NADP+ (R04109, EC 1.2.1.70). Catalysed by glutamyl-tRNA reductase: PAGR_g2466.
Step 3: (S)-4-Amino-5-oxopentanoate <=> 5-Aminolevulinate. 5-Aminolevulinate <=> (S)-4-Amino-5-oxopentanoate (R02272, EC 5.4.3.8). Catalysed by glutamate-1-semialdehyde 2,1-aminomutase: PAGR_g3419.
Step 4: 5-Aminolevulinate <=> Porphobilinogen. 2 5-Aminolevulinate <=> Porphobilinogen + 2 H2O (R00036, EC 4.2.1.24). Catalysed by porphobilinogen synthase: PAGR_g0284.
Step 5: Porphobilinogen <=> Hydroxymethylbilane. 4 Porphobilinogen + H2O <=> Hydroxymethylbilane + 4 Ammonia (R00084, EC 2.5.1.61). Catalysed by hydroxymethylbilane synthase: PAGR_g4116.
Step 6: Hydroxymethylbilane <=> Uroporphyrinogen III. Hydroxymethylbilane <=> Uroporphyrinogen III + H2O (R03165, EC 4.2.1.75). Catalysed by uroporphyrinogen-III synthase: PAGR_g4117.
Step 7: Uroporphyrinogen III <=> Coproporphyrinogen III. Uroporphyrinogen III <=> Coproporphyrinogen III + 4 CO2 (R03197, EC 4.1.1.37). Catalysed by uroporphyrinogen decarboxylase: PAGR_g4054.
Step 8: Coproporphyrinogen III <=> Protoporphyrinogen IX. Coproporphyrinogen III + Oxygen <=> Protoporphyrinogen IX + 2 CO2 + 2 H2O (R03220, EC 1.3.3.3). Catalysed by coproporphyrinogen III oxidase: PAGR_g1247. Alternatively: Coproporphyrinogen III + 2 S-Adenosyl-L-methionine <=> Protoporphyrinogen IX + 2 CO2 + 2 L-Methionine + 2 5'-Deoxyadenosine (R06895, EC 1.3.98.3). Catalysed by oxygen-independent coproporphyrinogen III oxidase: PAGR_g0097.
Step 9: Protoporphyrinogen IX <=> Protoporphyrin. Protoporphyrinogen IX + 3 Quinone <=> Protoporphyrin + 3 Hydroquinone (R09489, EC 1.3.5.3). Catalysed by menaquinone-dependent protoporphyrinogen oxidase: PAGR_g4073.
Step 10: Protoporphyrin <=> Heme. Protoporphyrin + Fe2+ <=> Heme + 2 H+ (R00310, EC 4.98.1.1). Catalysed by protoporphyrin/coproporphyrin ferrochelatase: PAGR_g1711.

Valine/isoleucine biosynthesis, pyruvate => valine / 2-oxobutanoate => isoleucine (module M00019, complete in this genome)
Step 1: Pyruvate <=> (S)-2-Acetolactate. (S)-2-Acetolactate + CO2 <=> 2 Pyruvate (R00226, EC 2.2.1.6). Catalysed by acetolactate synthase I/II/III large subunit: PAGR_g0204, PAGR_g3491, PAGR_p058; acetolactate synthase I/III small subunit: PAGR_g3490; acetolactate synthase II small subunit: PAGR_g0205.
Step 2: (S)-2-Acetolactate <=> 3-Hydroxy-3-methyl-2-oxobutanoic acid (R05071, EC 1.1.1.86). Catalysed by ketol-acid reductoisomerase: PAGR_g0210.
Step 3: 3-Hydroxy-3-methyl-2-oxobutanoic acid <=> (R)-2,3-Dihydroxy-3-methylbutanoate. (R)-2,3-Dihydroxy-3-methylbutanoate + NADP+ <=> 3-Hydroxy-3-methyl-2-oxobutanoic acid + NADPH + H+ (R04440, EC 1.1.1.86). Catalysed by ketol-acid reductoisomerase: PAGR_g0210.
  Alternative to steps 2-3: (S)-2-Acetolactate => (R)-2,3-Dihydroxy-3-methylbutanoate. (R)-2,3-Dihydroxy-3-methylbutanoate + NADP+ <=> (S)-2-Acetolactate + NADPH + H+ (R04439, EC 1.1.1.86). Catalysed by ketol-acid reductoisomerase: PAGR_g0210.
Step 4: (R)-2,3-Dihydroxy-3-methylbutanoate <=> 3-Methyl-2-oxobutanoic acid. (R)-2,3-Dihydroxy-3-methylbutanoate <=> 3-Methyl-2-oxobutanoic acid + H2O (R04441, EC 4.2.1.9). Catalysed by dihydroxy-acid dehydratase: PAGR_g0207.
Step 5: 3-Methyl-2-oxobutanoic acid <=> L-Valine. L-Valine + 2-Oxoglutarate <=> 3-Methyl-2-oxobutanoic acid + L-Glutamate (R01214, EC 2.6.1.42). Catalysed by branched-chain amino acid aminotransferase: PAGR_g0206.
Step 6: New starting compound: 2-Oxobutanoate <=> (S)-2-Aceto-2-hydroxybutanoate. Pyruvate + 2-Oxobutanoate <=> (S)-2-Aceto-2-hydroxybutanoate + CO2 (R08648, EC 2.2.1.6). Catalysed by acetolactate synthase I/II/III large subunit: PAGR_g0204, PAGR_g3491, PAGR_p058; acetolactate synthase I/III small subunit: PAGR_g3490; acetolactate synthase II small subunit: PAGR_g0205.
Step 7: (S)-2-Aceto-2-hydroxybutanoate <=> (R)-3-Hydroxy-3-methyl-2-oxopentanoate (R05069, EC 1.1.1.86). Catalysed by ketol-acid reductoisomerase: PAGR_g0210.
Step 8: (R)-3-Hydroxy-3-methyl-2-oxopentanoate <=> (R)-2,3-Dihydroxy-3-methylpentanoate. (R)-2,3-Dihydroxy-3-methylpentanoate + NADP+ <=> (R)-3-Hydroxy-3-methyl-2-oxopentanoate + NADPH + H+ (R05068, EC 1.1.1.86). Catalysed by ketol-acid reductoisomerase: PAGR_g0210.
Step 9: (R)-2,3-Dihydroxy-3-methylpentanoate <=> (S)-3-Methyl-2-oxopentanoic acid. (R)-2,3-Dihydroxy-3-methylpentanoate <=> (S)-3-Methyl-2-oxopentanoic acid + H2O (R05070, EC 4.2.1.9). Catalysed by dihydroxy-acid dehydratase: PAGR_g0207.
Step 10: (S)-3-Methyl-2-oxopentanoic acid <=> L-Isoleucine. L-Isoleucine + 2-Oxoglutarate <=> (S)-3-Methyl-2-oxopentanoic acid + L-Glutamate (R02199, EC 2.6.1.42). Catalysed by branched-chain amino acid aminotransferase: PAGR_g0206.

Histidine biosynthesis, PRPP => histidine (module M00026, complete in this genome)
Step 1: 5-Phospho-alpha-D-ribose 1-diphosphate <=> 1-(5-Phospho-D-ribosyl)-ATP. 1-(5-Phospho-D-ribosyl)-ATP + Diphosphate <=> ATP + 5-Phospho-alpha-D-ribose 1-diphosphate (R01071, EC 2.4.2.17). Catalysed by ATP phosphoribosyltransferase: PAGR_g1562.
Step 2: 1-(5-Phospho-D-ribosyl)-ATP <=> Phosphoribosyl-AMP. 1-(5-Phospho-D-ribosyl)-ATP + H2O <=> Phosphoribosyl-AMP + Diphosphate (R04035, EC 3.6.1.31). Catalysed by phosphoribosyl-AMP cyclohydrolase / phosphoribosyl-ATP pyrophosphohydrolase: PAGR_g1555.
Step 3: Phosphoribosyl-AMP <=> 5-(5-Phospho-D-ribosylaminoformimino)-1-(5-phosphoribosyl)-imidazole-4-carboxamide. Phosphoribosyl-AMP + H2O <=> 5-(5-Phospho-D-ribosylaminoformimino)-1-(5-phosphoribosyl)-imidazole-4-carboxamide (R04037, EC 3.5.4.19). Catalysed by phosphoribosyl-AMP cyclohydrolase / phosphoribosyl-ATP pyrophosphohydrolase: PAGR_g1555.
Step 4: 5-(5-Phospho-D-ribosylaminoformimino)-1-(5-phosphoribosyl)-imidazole-4-carboxamide <=> N-(5'-Phospho-D-1'-ribulosylformimino)-5-amino-1-(5''-phospho-D-ribosyl)-4-imidazolecarboxamide (R04640, EC 5.3.1.16). Catalysed by phosphoribosylformimino-5-aminoimidazole carboxamide ribotide isomerase: PAGR_g1557.
Step 5: N-(5'-Phospho-D-1'-ribulosylformimino)-5-amino-1-(5''-phospho-D-ribosyl)-4-imidazolecarboxamide <=> D-erythro-1-(Imidazol-4-yl)glycerol 3-phosphate. N-(5'-Phospho-D-1'-ribulosylformimino)-5-amino-1-(5''-phospho-D-ribosyl)-4-imidazolecarboxamide + L-Glutamine <=> D-erythro-1-(Imidazol-4-yl)glycerol 3-phosphate + 1-(5'-Phosphoribosyl)-5-amino-4-imidazolecarboxamide + L-Glutamate (R04558, EC 4.3.2.10). Catalysed by imidazole glycerol-phosphate synthase subunit HisF: PAGR_g1556; imidazole glycerol-phosphate synthase subunit HisH: PAGR_g1558.
Step 6: D-erythro-1-(Imidazol-4-yl)glycerol 3-phosphate <=> 3-(Imidazol-4-yl)-2-oxopropyl phosphate. D-erythro-1-(Imidazol-4-yl)glycerol 3-phosphate <=> 3-(Imidazol-4-yl)-2-oxopropyl phosphate + H2O (R03457, EC 4.2.1.19). Catalysed by imidazoleglycerol-phosphate dehydratase / histidinol-phosphatase: PAGR_g1559.
Step 7: 3-(Imidazol-4-yl)-2-oxopropyl phosphate <=> L-Histidinol phosphate. L-Histidinol phosphate + 2-Oxoglutarate <=> 3-(Imidazol-4-yl)-2-oxopropyl phosphate + L-Glutamate (R03243, EC 2.6.1.9). Catalysed by histidinol-phosphate aminotransferase: PAGR_g1560.
Step 8: L-Histidinol phosphate <=> L-Histidinol. L-Histidinol phosphate + H2O <=> L-Histidinol + Orthophosphate (R03013, EC 3.1.3.15). Catalysed by imidazoleglycerol-phosphate dehydratase / histidinol-phosphatase: PAGR_g1559.
Step 9: L-Histidinol <=> L-Histidinal. L-Histidinol + NAD+ <=> L-Histidinal + NADH + H+ (R03012, EC 1.1.1.23). Catalysed by histidinol dehydrogenase: PAGR_g1561.
Step 10: L-Histidinal <=> L-Histidine. L-Histidinal + H2O + NAD+ <=> L-Histidine + NADH + H+ (R01163, EC 1.1.1.23). Catalysed by histidinol dehydrogenase: PAGR_g1561.

Riboflavin biosynthesis, plants and bacteria, GTP => riboflavin/FMN/FAD (module M00125, complete in this genome)
Step 1: GTP <=> 2,5-Diamino-6-(5-phospho-D-ribosylamino)pyrimidin-4(3H)-one. GTP + 4 H2O <=> Formate + 2,5-Diamino-6-(5-phospho-D-ribosylamino)pyrimidin-4(3H)-one + 2 Orthophosphate (R00425, EC 3.5.4.25). Catalysed by GTP cyclohydrolase II: PAGR_g2043.
Step 2: 2,5-Diamino-6-(5-phospho-D-ribosylamino)pyrimidin-4(3H)-one <=> 5-Amino-6-(5'-phosphoribosylamino)uracil. 2,5-Diamino-6-(5-phospho-D-ribosylamino)pyrimidin-4(3H)-one + H2O <=> 5-Amino-6-(5'-phosphoribosylamino)uracil + Ammonia (R03459, EC 3.5.4.26). Catalysed by diaminohydroxyphosphoribosylaminopyrimidine deaminase / 5-amino-6-(5-phosphoribosylamino)uracil reductase: PAGR_g3236.
Step 3: 5-Amino-6-(5'-phosphoribosylamino)uracil <=> 5-Amino-6-(5'-phospho-D-ribitylamino)uracil. 5-Amino-6-(5'-phospho-D-ribitylamino)uracil + NADP+ <=> 5-Amino-6-(5'-phosphoribosylamino)uracil + NADPH + H+ (R03458, EC 1.1.1.193). Catalysed by diaminohydroxyphosphoribosylaminopyrimidine deaminase / 5-amino-6-(5-phosphoribosylamino)uracil reductase: PAGR_g3236.
Step 4: 5-Amino-6-(5'-phospho-D-ribitylamino)uracil <=> 5-Amino-6-(1-D-ribitylamino)uracil. 5-Amino-6-(5'-phospho-D-ribitylamino)uracil + H2O <=> 5-Amino-6-(1-D-ribitylamino)uracil + Orthophosphate (R07280, EC 3.1.3.104). Catalysed by FMN hydrolase / 5-amino-6-(5-phospho-D-ribitylamino)uracil phosphatase: PAGR_g3050; FMN hydrolase / 5-amino-6-(5-phospho-D-ribitylamino)uracil phosphatase: PAGR_g4110.
Step 5: New starting compound: D-Ribulose 5-phosphate <=> L-3,4-Dihydroxybutan-2-one 4-phosphate. D-Ribulose 5-phosphate <=> L-3,4-Dihydroxybutan-2-one 4-phosphate + Formate (R07281, EC 4.1.99.12). Catalysed by 3,4-dihydroxy 2-butanone 4-phosphate synthase: PAGR_g0701.
Step 6: 5-Amino-6-(1-D-ribitylamino)uracil + L-3,4-Dihydroxybutan-2-one 4-phosphate <=> 6,7-Dimethyl-8-(D-ribityl)lumazine. 5-Amino-6-(1-D-ribitylamino)uracil + L-3,4-Dihydroxybutan-2-one 4-phosphate <=> 6,7-Dimethyl-8-(D-ribityl)lumazine + 2 H2O + Orthophosphate (R04457, EC 2.5.1.78). Catalysed by 6,7-dimethyl-8-ribityllumazine synthase: PAGR_g3235, PAGR_p062.
Step 7: 6,7-Dimethyl-8-(D-ribityl)lumazine <=> Riboflavin. 2 6,7-Dimethyl-8-(D-ribityl)lumazine <=> Riboflavin + 5-Amino-6-(1-D-ribitylamino)uracil (R00066, EC 2.5.1.9). Catalysed by riboflavin synthase: PAGR_g2384.
Step 8: Riboflavin <=> FMN. ATP + Riboflavin <=> ADP + FMN (R00549, EC 2.7.1.26). Catalysed by riboflavin kinase / FMN adenylyltransferase: PAGR_g3530.
Step 9: FMN <=> FAD. ATP + FMN <=> Diphosphate + FAD (R00161, EC 2.7.7.2). Catalysed by riboflavin kinase / FMN adenylyltransferase: PAGR_g3530.

Ubiquinone biosynthesis, prokaryotes, chorismate (+ polyprenyl-PP) => ubiquinol (module M00117, complete in this genome)
Step 1: Chorismate <=> 4-Hydroxybenzoate. 4-Hydroxybenzoate + Pyruvate <=> Chorismate (R01302, EC 4.1.3.40). Catalysed by chorismate lyase: PAGR_g4023.
Step 2: 4-Hydroxybenzoate + all-trans-Polyprenyl diphosphate <=> 4-Hydroxy-3-polyprenylbenzoate. all-trans-Polyprenyl diphosphate + 4-Hydroxybenzoate <=> 4-Hydroxy-3-polyprenylbenzoate + Diphosphate (R05000, EC 2.5.1.39). Catalysed by 4-hydroxybenzoate polyprenyltransferase: PAGR_g4022.
Step 3: 4-Hydroxy-3-polyprenylbenzoate <=> 2-Polyprenylphenol. 2-Polyprenylphenol + CO2 <=> 4-Hydroxy-3-polyprenylbenzoate (R04985, EC 4.1.1.98). Catalysed by 4-hydroxy-3-polyprenylbenzoate decarboxylase: PAGR_g4080; flavin prenyltransferase: PAGR_g1364, PAGR_g2512.
Step 4: 2-Polyprenylphenol <=> 2-Polyprenyl-6-hydroxyphenol. 2-Polyprenylphenol + NADPH + H+ + Oxygen <=> 2-Polyprenyl-6-hydroxyphenol + NADP+ + H2O (R08768, EC 1.14.13.240). Catalysed by 2-polyprenylphenol 6-hydroxylase: PAGR_g0892.
Step 5: 2-Polyprenyl-6-hydroxyphenol <=> 2-Polyprenyl-6-methoxyphenol. 2-Polyprenyl-6-hydroxyphenol + S-Adenosyl-L-methionine <=> 2-Polyprenyl-6-methoxyphenol + S-Adenosyl-L-homocysteine (R08769, EC 2.1.1.222). Catalysed by 2-polyprenyl-6-hydroxyphenyl methylase / 3-demethylubiquinone-9 3-methyltransferase: PAGR_g1413.
Step 6: 2-Polyprenyl-6-methoxyphenol <=> 2-Methoxy-6-all-trans-polyprenyl-1,4-benzoquinol. 2-Polyprenyl-6-methoxyphenol + Oxygen <=> 2-Methoxy-6-all-trans-polyprenyl-1,4-benzoquinol + H2O (R12658, EC 1.14.13.-). Catalysed by 2-octaprenyl-6-methoxyphenol hydroxylase: PAGR_g0891.
Step 7: 2-Methoxy-6-all-trans-polyprenyl-1,4-benzoquinol <=> 5-Methoxy-2-methyl-3-(all-trans-polyprenyl)benzene-1,4-diol. S-Adenosyl-L-methionine + 2-Methoxy-6-all-trans-polyprenyl-1,4-benzoquinol <=> S-Adenosyl-L-homocysteine + 5-Methoxy-2-methyl-3-(all-trans-polyprenyl)benzene-1,4-diol (R09737, EC 2.1.1.201). Catalysed by demethylmenaquinone methyltransferase / 2-methoxy-6-polyprenyl-1,4-benzoquinol methylase: PAGR_g4088.
Step 8: 5-Methoxy-2-methyl-3-(all-trans-polyprenyl)benzene-1,4-diol <=> 3-Demethylubiquinol. 5-Methoxy-2-methyl-3-(all-trans-polyprenyl)benzene-1,4-diol + Reduced acceptor + Oxygen <=> 3-Demethylubiquinol + Acceptor + H2O (R12067, EC 1.14.99.60). Catalysed by 3-demethoxyubiquinol 3-hydroxylase: PAGR_g3017.
Step 9: 3-Demethylubiquinol <=> Ubiquinol. S-Adenosyl-L-methionine + 3-Demethylubiquinol <=> S-Adenosyl-L-homocysteine + Ubiquinol (R12657, EC 2.1.1.64). Catalysed by 2-polyprenyl-6-hydroxyphenyl methylase / 3-demethylubiquinone-9 3-methyltransferase: PAGR_g1413.

C5 isoprenoid biosynthesis, non-mevalonate pathway (module M00096, complete in this genome)
Step 1: D-Glyceraldehyde 3-phosphate + Pyruvate <=> 1-Deoxy-D-xylulose 5-phosphate. Pyruvate + D-Glyceraldehyde 3-phosphate <=> 1-Deoxy-D-xylulose 5-phosphate + CO2 (R05636, EC 2.2.1.7). Catalysed by 1-deoxy-D-xylulose-5-phosphate synthase: PAGR_g3230.
Step 2: 1-Deoxy-D-xylulose 5-phosphate <=> 2-C-Methyl-D-erythritol 4-phosphate. 2-C-Methyl-D-erythritol 4-phosphate + NADP+ <=> 1-Deoxy-D-xylulose 5-phosphate + NADPH + H+ (R05688, EC 1.1.1.267). Catalysed by 1-deoxy-D-xylulose-5-phosphate reductoisomerase: PAGR_g3402.
Step 3: 2-C-Methyl-D-erythritol 4-phosphate <=> 4-(Cytidine 5'-diphospho)-2-C-methyl-D-erythritol. 2-C-Methyl-D-erythritol 4-phosphate + CTP <=> 4-(Cytidine 5'-diphospho)-2-C-methyl-D-erythritol + Diphosphate (R05633, EC 2.7.7.60). Catalysed by 2-C-methyl-D-erythritol 4-phosphate cytidylyltransferase: PAGR_g0987.
Step 4: 4-(Cytidine 5'-diphospho)-2-C-methyl-D-erythritol <=> 2-Phospho-4-(cytidine 5'-diphospho)-2-C-methyl-D-erythritol. 4-(Cytidine 5'-diphospho)-2-C-methyl-D-erythritol + ATP <=> 2-Phospho-4-(cytidine 5'-diphospho)-2-C-methyl-D-erythritol + ADP (R05634, EC 2.7.1.148). Catalysed by 4-diphosphocytidyl-2-C-methyl-D-erythritol kinase: PAGR_g2468.
Step 5: 2-Phospho-4-(cytidine 5'-diphospho)-2-C-methyl-D-erythritol <=> 2-C-Methyl-D-erythritol 2,4-cyclodiphosphate. 2-Phospho-4-(cytidine 5'-diphospho)-2-C-methyl-D-erythritol <=> 2-C-Methyl-D-erythritol 2,4-cyclodiphosphate + CMP (R05637, EC 4.6.1.12). Catalysed by 2-C-methyl-D-erythritol 2,4-cyclodiphosphate synthase: PAGR_g0988.
Step 6: 2-C-Methyl-D-erythritol 2,4-cyclodiphosphate <=> 1-Hydroxy-2-methyl-2-butenyl 4-diphosphate. 2-C-Methyl-D-erythritol 2,4-cyclodiphosphate + 2 Reduced ferredoxin <=> 1-Hydroxy-2-methyl-2-butenyl 4-diphosphate + H2O + 2 Oxidized ferredoxin (R08689, EC 1.17.7.1). Catalysed by (E)-4-hydroxy-3-methylbut-2-enyl-diphosphate synthase: PAGR_g1168. Alternatively: 1-Hydroxy-2-methyl-2-butenyl 4-diphosphate + H2O + Oxidized flavodoxin <=> 2-C-Methyl-D-erythritol 2,4-cyclodiphosphate + Reduced flavodoxin (R10859, EC 1.17.7.3). Catalysed by (E)-4-hydroxy-3-methylbut-2-enyl-diphosphate synthase: PAGR_g1168.
Step 7: 1-Hydroxy-2-methyl-2-butenyl 4-diphosphate <=> Isopentenyl diphosphate. 1-Hydroxy-2-methyl-2-butenyl 4-diphosphate + 2 Reduced ferredoxin + 2 H+ <=> Isopentenyl diphosphate + 2 Oxidized ferredoxin + H2O (R05884, EC 1.17.7.4). Catalysed by 4-hydroxy-3-methylbut-2-en-1-yl diphosphate reductase: PAGR_g3526.
Step 8: Isopentenyl diphosphate <=> Dimethylallyl diphosphate (R01123, EC 5.3.3.2). Catalysed by isopentenyl-diphosphate Delta-isomerase: PAGR_g2908.

Siroheme biosynthesis, glutamyl-tRNA => siroheme (module M00846, complete in this genome)
Step 1: L-Glutamyl-tRNA(Glu) <=> (S)-4-Amino-5-oxopentanoate. Reaction R04109 (PAGR_g2466), as in step 2 of module M00121.
Step 2: (S)-4-Amino-5-oxopentanoate <=> 5-Aminolevulinate. Reaction R02272 (PAGR_g3419), as in step 3 of module M00121.
Step 3: 5-Aminolevulinate <=> Porphobilinogen. Reaction R00036 (PAGR_g0284), as in step 4 of module M00121.
Step 4: Porphobilinogen <=> Hydroxymethylbilane. Reaction R00084 (PAGR_g4116), as in step 5 of module M00121.
Step 5: Hydroxymethylbilane <=> Uroporphyrinogen III. Reaction R03165 (PAGR_g4117), as in step 6 of module M00121.
Step 6: Uroporphyrinogen III <=> Precorrin 2. 2 S-Adenosyl-L-methionine + Uroporphyrinogen III <=> 2 S-Adenosyl-L-homocysteine + Precorrin 2 (R03194, EC 2.1.1.107). Catalysed by uroporphyrin-III C-methyltransferase / precorrin-2 dehydrogenase / sirohydrochlorin ferrochelatase: PAGR_g0981; uroporphyrin-III C-methyltransferase: PAGR_g2443; uroporphyrin-III C-methyltransferase: PAGR_g4118.
Step 7: Precorrin 2 <=> Sirohydrochlorin. Precorrin 2 + NAD+ <=> Sirohydrochlorin + NADH + H+ (R03947, EC 1.3.1.76). Catalysed by uroporphyrin-III C-methyltransferase / precorrin-2 dehydrogenase / sirohydrochlorin ferrochelatase: PAGR_g0981.
Step 8: Sirohydrochlorin <=> Siroheme. Siroheme + 2 H+ <=> Fe2+ + Sirohydrochlorin (R02864, EC 4.99.1.4). Catalysed by uroporphyrin-III C-methyltransferase / precorrin-2 dehydrogenase / sirohydrochlorin ferrochelatase: PAGR_g0981.

Ubiquinone biosynthesis, O2-independent, prokaryotes, chorismate (+ polyprenyl-PP) => ubiquinol (module M00989, complete in this genome)
Step 1: Chorismate <=> 4-Hydroxybenzoate. Reaction R01302 (PAGR_g4023), as in step 1 of module M00117.
Step 2: 4-Hydroxybenzoate + all-trans-Polyprenyl diphosphate <=> 4-Hydroxy-3-polyprenylbenzoate. Reaction R05000 (PAGR_g4022), as in step 2 of module M00117.
Step 3: 4-Hydroxy-3-polyprenylbenzoate <=> 2-Polyprenylphenol. Reaction R04985 (PAGR_g4080, PAGR_g1364, PAGR_g2512), as in step 3 of module M00117.
Step 4: 2-Polyprenylphenol <=> 2-Polyprenyl-6-hydroxyphenol. 2-Polyprenylphenol + Prephenate + Acceptor <=> 2-Polyprenyl-6-hydroxyphenol + Phenylpyruvate + CO2 + Reduced acceptor (R13439, EC 1.97.1.15). Catalysed by 2-(all-trans-polyprenyl)phenol 6-hydroxylase (prephenate) UbiU: PAGR_g3712; 2-(all-trans-polyprenyl)phenol 6-hydroxylase (prephenate) UbiV: PAGR_g3713.
Step 5: 2-Polyprenyl-6-hydroxyphenol <=> 2-Polyprenyl-6-methoxyphenol. Reaction R08769 (PAGR_g1413), as in step 5 of module M00117.
Step 6: 2-Polyprenyl-6-methoxyphenol <=> 2-Methoxy-6-all-trans-polyprenyl-1,4-benzoquinol. 2-Polyprenyl-6-methoxyphenol + Prephenate + Acceptor <=> 2-Methoxy-6-all-trans-polyprenyl-1,4-benzoquinol + Phenylpyruvate + CO2 + Reduced acceptor (R13440, EC 1.97.1.15). Catalysed by 2-(all-trans-polyprenyl)phenol 6-hydroxylase (prephenate) UbiU: PAGR_g3712; 2-(all-trans-polyprenyl)phenol 6-hydroxylase (prephenate) UbiV: PAGR_g3713.
Step 7: 2-Methoxy-6-all-trans-polyprenyl-1,4-benzoquinol <=> 5-Methoxy-2-methyl-3-(all-trans-polyprenyl)benzene-1,4-diol. Reaction R09737 (PAGR_g4088), as in step 7 of module M00117.
Step 8: 5-Methoxy-2-methyl-3-(all-trans-polyprenyl)benzene-1,4-diol <=> 3-Demethylubiquinol. 5-Methoxy-2-methyl-3-(all-trans-polyprenyl)benzene-1,4-diol + Prephenate + Acceptor <=> 3-Demethylubiquinol + Phenylpyruvate + CO2 + Reduced acceptor (R13441, EC 1.97.1.15). Catalysed by 2-(all-trans-polyprenyl)phenol 6-hydroxylase (prephenate) UbiU: PAGR_g3712; 2-(all-trans-polyprenyl)phenol 6-hydroxylase (prephenate) UbiV: PAGR_g3713.
Step 9: 3-Demethylubiquinol <=> Ubiquinol. Reaction R12657 (PAGR_g1413), as in step 9 of module M00117.

Shikimate pathway, phosphoenolpyruvate + erythrose-4P => chorismate (module M00022, complete in this genome)
Step 1: Phosphoenolpyruvate + D-Erythrose 4-phosphate <=> 2-Dehydro-3-deoxy-D-arabino-heptonate 7-phosphate. Phosphoenolpyruvate + D-Erythrose 4-phosphate + H2O <=> 2-Dehydro-3-deoxy-D-arabino-heptonate 7-phosphate + Orthophosphate (R01826, EC 2.5.1.54). Catalysed by 3-deoxy-7-phosphoheptulonate synthase: PAGR_g1018, PAGR_g2400, PAGR_g2960.
Step 2: 2-Dehydro-3-deoxy-D-arabino-heptonate 7-phosphate <=> 3-Dehydroquinate. 2-Dehydro-3-deoxy-D-arabino-heptonate 7-phosphate <=> 3-Dehydroquinate + Orthophosphate (R03083, EC 4.2.3.4). Catalysed by 3-dehydroquinate synthase: PAGR_g0367.
Step 3: 3-Dehydroquinate <=> 3-Dehydroshikimate. 3-Dehydroquinate <=> 3-Dehydroshikimate + H2O (R03084, EC 4.2.1.10). Catalysed by 3-dehydroquinate dehydratase I: PAGR_g3499; 3-dehydroquinate dehydratase II: PAGR_g0463.
Step 4: 3-Dehydroshikimate <=> Shikimate. Shikimate + NADP+ <=> 3-Dehydroshikimate + NADPH + H+ (R02413, EC 1.1.1.25). Catalysed by shikimate dehydrogenase: PAGR_g0449.
Step 5: Shikimate <=> Shikimate 3-phosphate. ATP + Shikimate <=> ADP + Shikimate 3-phosphate (R02412, EC 2.7.1.71). Catalysed by shikimate kinase: PAGR_g0366, PAGR_g3260.
Step 6: Shikimate 3-phosphate <=> 5-O-(1-Carboxyvinyl)-3-phosphoshikimate. Phosphoenolpyruvate + Shikimate 3-phosphate <=> Orthophosphate + 5-O-(1-Carboxyvinyl)-3-phosphoshikimate (R03460, EC 2.5.1.19). Catalysed by 3-phosphoshikimate 1-carboxyvinyltransferase: PAGR_g2796.
Step 7: 5-O-(1-Carboxyvinyl)-3-phosphoshikimate <=> Chorismate. 5-O-(1-Carboxyvinyl)-3-phosphoshikimate <=> Chorismate + Orthophosphate (R01714, EC 4.2.3.5). Catalysed by chorismate synthase: PAGR_g1339.

Tryptophan biosynthesis, chorismate => tryptophan (module M00023, complete in this genome)
Step 1: Chorismate <=> Anthranilate. Chorismate + Ammonia <=> Anthranilate + Pyruvate + H2O (R00985, EC 4.1.3.27). Catalysed by anthranilate synthase component I: PAGR_g2029; anthranilate synthase component II: PAGR_g2028. Alternatively: Chorismate + L-Glutamine <=> Anthranilate + Pyruvate + L-Glutamate (R00986, EC 4.1.3.27). Catalysed by anthranilate synthase component I: PAGR_g2029; anthranilate synthase component II: PAGR_g2028.
Step 2: Anthranilate <=> N-(5-Phospho-D-ribosyl)anthranilate. N-(5-Phospho-D-ribosyl)anthranilate + Diphosphate <=> Anthranilate + 5-Phospho-alpha-D-ribose 1-diphosphate (R01073, EC 2.4.2.18). Catalysed by anthranilate phosphoribosyltransferase: PAGR_g2027.
Step 3: N-(5-Phospho-D-ribosyl)anthranilate <=> 1-(2-Carboxyphenylamino)-1-deoxy-D-ribulose 5-phosphate (R03509, EC 5.3.1.24). Catalysed by indole-3-glycerol phosphate synthase / phosphoribosylanthranilate isomerase: PAGR_g2026.
Step 4: 1-(2-Carboxyphenylamino)-1-deoxy-D-ribulose 5-phosphate <=> Indoleglycerol phosphate. 1-(2-Carboxyphenylamino)-1-deoxy-D-ribulose 5-phosphate <=> Indoleglycerol phosphate + CO2 + H2O (R03508, EC 4.1.1.48). Catalysed by indole-3-glycerol phosphate synthase / phosphoribosylanthranilate isomerase: PAGR_g2026.
Step 5: Indoleglycerol phosphate <=> L-Tryptophan. L-Serine + Indoleglycerol phosphate <=> L-Tryptophan + D-Glyceraldehyde 3-phosphate + H2O (R02722, EC 4.2.1.20). Catalysed by tryptophan synthase alpha chain: PAGR_g2024; tryptophan synthase beta chain: PAGR_g2025.

Glyoxylate cycle (module M00012, complete in this genome)
Step 1: Acetyl-CoA + Oxaloacetate <=> Citrate. Citrate + CoA <=> Acetyl-CoA + H2O + Oxaloacetate (R00351, EC 2.3.3.1). Catalysed by citrate synthase: PAGR_g2989.
Step 2: Citrate <=> cis-Aconitate. Citrate <=> cis-Aconitate + H2O (R01325, EC 4.2.1.3). Catalysed by aconitate hydratase 2 / 2-methylisocitrate dehydratase: PAGR_g3450; aconitate hydratase A / 2-methylisocitrate dehydratase: PAGR_g2042.
Step 3: cis-Aconitate <=> Isocitrate. Isocitrate <=> cis-Aconitate + H2O (R01900, EC 4.2.1.3). Catalysed by aconitate hydratase 2 / 2-methylisocitrate dehydratase: PAGR_g3450; aconitate hydratase A / 2-methylisocitrate dehydratase: PAGR_g2042.
Step 4: Isocitrate <=> Glyoxylate. Isocitrate <=> Succinate + Glyoxylate (R00479, EC 4.1.3.1). Catalysed by isocitrate/methylisocitrate lyase: PAGR_g4041.
Step 5: Acetyl-CoA + Glyoxylate <=> (S)-Malate. (S)-Malate + CoA <=> Acetyl-CoA + H2O + Glyoxylate (R00472, EC 2.3.3.9). Catalysed by malate synthase: PAGR_g4042.
Step 6: (S)-Malate <=> Oxaloacetate. (S)-Malate + NAD+ <=> Oxaloacetate + NADH + H+ (R00342, EC 1.1.1.37). Catalysed by malate dehydrogenase: PAGR_g0485.

Threonine biosynthesis, aspartate => homoserine => threonine (module M00018, complete in this genome)
Step 1: L-Aspartate <=> 4-Phospho-L-aspartate. ATP + L-Aspartate <=> ADP + 4-Phospho-L-aspartate (R00480, EC 2.7.2.4). Catalysed by aspartate kinase: PAGR_g4028; bifunctional aspartokinase / homoserine dehydrogenase 1: PAGR_g3542; bifunctional aspartokinase / homoserine dehydrogenase 2: PAGR_g0185.
Step 2: 4-Phospho-L-aspartate <=> L-Aspartate 4-semialdehyde. L-Aspartate 4-semialdehyde + Orthophosphate + NADP+ <=> 4-Phospho-L-aspartate + NADPH + H+ (R02291, EC 1.2.1.11). Catalysed by aspartate-semialdehyde dehydrogenase: PAGR_g0332.
Step 3: L-Aspartate 4-semialdehyde <=> L-Homoserine. L-Homoserine + NAD+ <=> L-Aspartate 4-semialdehyde + NADH + H+ (R01773, EC 1.1.1.3). Catalysed by bifunctional aspartokinase / homoserine dehydrogenase 1: PAGR_g3542; bifunctional aspartokinase / homoserine dehydrogenase 2: PAGR_g0185. Alternatively: L-Homoserine + NADP+ <=> L-Aspartate 4-semialdehyde + NADPH + H+ (R01775, EC 1.1.1.3). Catalysed by bifunctional aspartokinase / homoserine dehydrogenase 1: PAGR_g3542; bifunctional aspartokinase / homoserine dehydrogenase 2: PAGR_g0185.
Step 4: L-Homoserine <=> O-Phospho-L-homoserine. ATP + L-Homoserine <=> ADP + O-Phospho-L-homoserine (R01771, EC 2.7.1.39). Catalysed by homoserine kinase: PAGR_g3541.
Step 5: O-Phospho-L-homoserine <=> L-Threonine. O-Phospho-L-homoserine + H2O <=> L-Threonine + Orthophosphate (R01466, EC 4.2.3.1). Catalysed by threonine synthase: PAGR_g3540.

Lycopene biosynthesis, geranylgeranyl-PP => lycopene (module M00097, complete in this genome)
Step 1: Geranylgeranyl diphosphate <=> Prephytoene diphosphate. 2 Geranylgeranyl diphosphate <=> Diphosphate + Prephytoene diphosphate (R02065, EC 2.5.1.32). Catalysed by 15-cis-phytoene synthase: PAGR_p230.
Step 2: Prephytoene diphosphate <=> 15-cis-Phytoene. Prephytoene diphosphate <=> Diphosphate + 15-cis-Phytoene (R04218, EC 2.5.1.32). Catalysed by 15-cis-phytoene synthase: PAGR_p230.
Step 3: 15-cis-Phytoene <=> 15,9'-dicis-Phytofluene. Reaction R09653. No gene is listed for this step.
Step 4: 15,9'-dicis-Phytofluene <=> 9,15,9'-tricis-zeta-Carotene. Reaction R09654. No gene is listed for this step.
Step 5: 9,15,9'-tricis-zeta-Carotene <=> 9,9'-dicis-zeta-Carotene. Reaction R09655. No gene is listed for this step.
Step 6: 9,9'-dicis-zeta-Carotene <=> 7,9,9'-tricis-Neurosporene. Reaction R09656. No gene is listed for this step.
Step 7: 7,9,9'-tricis-Neurosporene <=> 7,9,7',9'-tetracis-Lycopene. Reaction R09658. No gene is listed for this step.
Step 8: 7,9,7',9'-tetracis-Lycopene <=> Lycopene. Reaction R07512. No gene is listed for this step.
Step 9: From the product of step 2: 15-cis-Phytoene <=> all-trans-Phytofluene. 15-cis-Phytoene + Acceptor <=> all-trans-Phytofluene + Reduced acceptor (R09692, EC 1.3.99.28, 1.3.99.29, 1.3.99.31). Catalysed by phytoene desaturase: PAGR_p228.
Step 10: all-trans-Phytofluene <=> all-trans-zeta-Carotene. all-trans-Phytofluene + Acceptor <=> all-trans-zeta-Carotene + Reduced acceptor (R04787, EC 1.3.99.28, 1.3.99.29, 1.3.99.31). Catalysed by phytoene desaturase: PAGR_p228.
Step 11: all-trans-zeta-Carotene <=> all-trans-Neurosporene. all-trans-zeta-Carotene + Reduced acceptor + Oxygen <=> all-trans-Neurosporene + 2 H2O + Acceptor (R04798, EC 1.3.99.26, 1.3.99.28, 1.3.99.31). Catalysed by phytoene desaturase: PAGR_p228.
Step 12: all-trans-Neurosporene <=> Lycopene. all-trans-Neurosporene + Reduced acceptor + Oxygen <=> Lycopene + Acceptor + 2 H2O (R04800, EC 1.3.99.26, 1.3.99.31). Catalysed by phytoene desaturase: PAGR_p228.

Trehalose biosynthesis, D-glucose-1P => trehalose (module M00565, complete in this genome)
Step 1: D-Glucose 1-phosphate <=> ADP-glucose. ATP + D-Glucose 1-phosphate <=> Diphosphate + ADP-glucose (R00948, EC 2.7.7.27). Catalysed by glucose-1-phosphate adenylyltransferase: PAGR_g0335.
Step 2: ADP-glucose <=> Amylose. ADP-glucose + Amylose <=> ADP + Amylose (R02421, EC 2.4.1.21). Catalysed by starch synthase: PAGR_g0336.
Step 3: Amylose <=> Starch (R02110, EC 2.4.1.18). Catalysed by 1,4-alpha-glucan branching enzyme: PAGR_g0333.
Step 4: Starch <=> Maltodextrin. Starch + n H2O <=> (n+1) Maltodextrin (R11261, EC 3.2.1.68). Catalysed by isoamylase: PAGR_g2359.
Step 5: Maltodextrin <=> 1-alpha-D-[(1->4)-alpha-D-Glucosyl](n-1)-alpha-D-glucopyranoside (R01824, EC 5.4.99.15). Catalysed by (1->4)-alpha-D-glucan 1-alpha-D-glucosylmutase: PAGR_g2358.
Step 6: 1-alpha-D-[(1->4)-alpha-D-Glucosyl](n-1)-alpha-D-glucopyranoside <=> alpha,alpha-Trehalose. 1-alpha-D-[(1->4)-alpha-D-Glucosyl](n-1)-alpha-D-glucopyranoside + H2O <=> alpha,alpha-Trehalose + Maltodextrin (R11256, EC 3.2.1.141). Catalysed by maltooligosyltrehalose trehalohydrolase: PAGR_g2357.

Pantothenate biosynthesis, valine/L-aspartate => pantothenate (module M00119, complete in this genome)
Step 1: L-Valine <=> 3-Methyl-2-oxobutanoic acid. Reaction R01214 (PAGR_g0206), as in step 5 of module M00019.
Step 2: 3-Methyl-2-oxobutanoic acid <=> 2-Dehydropantoate. 5,10-Methylenetetrahydrofolate + 3-Methyl-2-oxobutanoic acid + H2O <=> Tetrahydrofolate + 2-Dehydropantoate (R01226, EC 2.1.2.11). Catalysed by 3-methyl-2-oxobutanoate hydroxymethyltransferase: PAGR_g3432.
Step 3: 2-Dehydropantoate <=> (R)-Pantoate. (R)-Pantoate + NADP+ <=> 2-Dehydropantoate + NADPH + H+ (R02472, EC 1.1.1.169). Catalysed by 2-dehydropantoate 2-reductase: PAGR_g1581, PAGR_g3225.
Step 4: New starting compound: L-Aspartate <=> beta-Alanine. L-Aspartate <=> beta-Alanine + CO2 (R00489, EC 4.1.1.11). Catalysed by aspartate 1-decarboxylase: PAGR_g3434.
Step 5: (R)-Pantoate + beta-Alanine <=> Pantothenate. ATP + (R)-Pantoate + beta-Alanine <=> AMP + Diphosphate + Pantothenate (R02473, EC 6.3.2.1). Catalysed by pantoate--beta-alanine ligase: PAGR_g3433.
